Transport reactions in Homo sapiens (part 4 of 15)
Subsystem of ecModel_batch (SysBioChalmers/EnzymeConstrained_humanModels), a genome-scale metabolic model of Homo sapiens. It holds 3361 reactions and 357 genes.

reaction | equation | compartment | EC | gene rule | PMID
HMR_5652 | methionine [extracellular] + Na+ [extracellular] + phenylalanine [cytosol] => methionine [cytosol] + Na+ [cytosol] + phenylalanine [extracellular] | several | - | SLC7A6 or SLC7A5 | -
HMR_5514 | methionine [cytosol] + tyrosine [extracellular] => methionine [extracellular] + tyrosine [cytosol] | several | - | SLC7A5 | -
HMR_5653 | methionine [extracellular] + Na+ [extracellular] + tyrosine [cytosol] => methionine [cytosol] + Na+ [cytosol] + tyrosine [extracellular] | several | - | SLC7A6 or SLC7A5 | -
HMR_5519 | methionine [cytosol] + valine [extracellular] => methionine [extracellular] + valine [cytosol] | several | - | SLC7A5 | -
HMR_5655 | leucine [cytosol] + methionine [extracellular] + Na+ [extracellular] => leucine [extracellular] + methionine [cytosol] + Na+ [cytosol] | several | - | SLC7A6 or SLC7A5 | -
HMR_5725 | leucine [extracellular] + Na+ [extracellular] + serine [cytosol] => leucine [cytosol] + Na+ [cytosol] + serine [extracellular] | several | - | SLC7A6 | -
HMR_5526 | leucine [cytosol] + tryptophan [extracellular] => leucine [extracellular] + tryptophan [cytosol] | several | - | SLC7A5 | -
HMR_5726 | leucine [extracellular] + methionine [cytosol] + Na+ [extracellular] => leucine [cytosol] + methionine [extracellular] + Na+ [cytosol] | several | - | SLC7A6 | -
HMR_5535 | leucine [cytosol] + phenylalanine [extracellular] => leucine [extracellular] + phenylalanine [cytosol] | several | - | SLC7A5 or ABCA1 | -
HMR_5727 | leucine [extracellular] + Na+ [extracellular] + tryptophan [cytosol] => leucine [cytosol] + Na+ [cytosol] + tryptophan [extracellular] | several | - | SLC7A6 | -
HMR_5543 | leucine [cytosol] + tyrosine [extracellular] => leucine [extracellular] + tyrosine [cytosol] | several | - | SLC7A5 | -
HMR_5728 | leucine [extracellular] + Na+ [extracellular] + phenylalanine [cytosol] => leucine [cytosol] + Na+ [cytosol] + phenylalanine [extracellular] | several | - | SLC7A6 | -
HMR_5557 | leucine [cytosol] + proline [extracellular] => leucine [extracellular] + proline [cytosol] | several | - | SLC7A5 | -
HMR_5729 | leucine [extracellular] + Na+ [extracellular] + tyrosine [cytosol] => leucine [cytosol] + Na+ [cytosol] + tyrosine [extracellular] | several | - | SLC7A6 | -
HMR_5559 | leucine [cytosol] + valine [extracellular] => leucine [extracellular] + valine [cytosol] | several | - | SLC7A5 | -
HMR_5731 | leucine [extracellular] + Na+ [extracellular] + proline [cytosol] => leucine [cytosol] + Na+ [cytosol] + proline [extracellular] | several | - | SLC7A6 | -
HMR_5560 | leucine [cytosol] + threonine [extracellular] => leucine [extracellular] + threonine [cytosol] | several | - | SLC7A5 | -
HMR_5733 | leucine [extracellular] + Na+ [extracellular] + valine [cytosol] => leucine [cytosol] + Na+ [cytosol] + valine [extracellular] | several | - | SLC7A6 | -
HMR_5640 | leucine [cytosol] + Na+ [extracellular] + serine [extracellular] => leucine [extracellular] + Na+ [cytosol] + serine [cytosol] | several | - | SLC7A6 or SLC7A5 | -
HMR_5734 | leucine [extracellular] + Na+ [extracellular] + threonine [cytosol] => leucine [cytosol] + Na+ [cytosol] + threonine [extracellular] | several | - | SLC7A6 | -
HMR_5670 | leucine [cytosol] + Na+ [extracellular] + tryptophan [extracellular] => leucine [extracellular] + Na+ [cytosol] + tryptophan [cytosol] | several | - | SLC7A6 or SLC7A5 | -
HMR_5736 | isoleucine [cytosol] + leucine [extracellular] + Na+ [extracellular] => isoleucine [extracellular] + leucine [cytosol] + Na+ [cytosol] | several | - | SLC7A6 | -
HMR_5902 | isoleucine [extracellular] + lysine [cytosol] + Na+ [extracellular] => isoleucine [cytosol] + lysine [extracellular] + Na+ [cytosol] | several | - | SLC7A6 | -
HMR_5661 | isoleucine [cytosol] + methionine [extracellular] + Na+ [extracellular] => isoleucine [extracellular] + methionine [cytosol] + Na+ [cytosol] | several | - | SLC7A6 or SLC7A5 | -
HMR_5903 | arginine [cytosol] + isoleucine [extracellular] + Na+ [extracellular] => arginine [extracellular] + isoleucine [cytosol] + Na+ [cytosol] | several | - | SLC7A6 | -
HMR_5676 | isoleucine [cytosol] + Na+ [extracellular] + tryptophan [extracellular] => isoleucine [extracellular] + Na+ [cytosol] + tryptophan [cytosol] | several | - | SLC7A6 or SLC7A5 | -
HMR_5904 | isoleucine [extracellular] + Na+ [extracellular] + ornithine [cytosol] => isoleucine [cytosol] + Na+ [cytosol] + ornithine [extracellular] | several | - | SLC7A6 | -
HMR_5691 | isoleucine [cytosol] + Na+ [extracellular] + phenylalanine [extracellular] => isoleucine [extracellular] + Na+ [cytosol] + phenylalanine [cytosol] | several | - | SLC7A6 | -
HMR_5905 | histidine [cytosol] + isoleucine [extracellular] + Na+ [extracellular] => histidine [extracellular] + isoleucine [cytosol] + Na+ [cytosol] | several | - | SLC7A6 | -
HMR_5706 | isoleucine [cytosol] + Na+ [extracellular] + tyrosine [extracellular] => isoleucine [extracellular] + Na+ [cytosol] + tyrosine [cytosol] | several | - | SLC7A6 | -
HMR_5906 | citrulline [cytosol] + isoleucine [extracellular] + Na+ [extracellular] => citrulline [extracellular] + isoleucine [cytosol] + Na+ [cytosol] | several | - | SLC7A6 | -
HMR_5751 | isoleucine [cytosol] + Na+ [extracellular] + proline [extracellular] => isoleucine [extracellular] + Na+ [cytosol] + proline [cytosol] | several | - | SLC7A6 | -
HMR_9594 | chloride [extracellular] + isoleucine [extracellular] + 2 Na+ [extracellular] => chloride [cytosol] + isoleucine [cytosol] + 2 Na+ [cytosol] | several | - | SLC6A9 or SLC6A14 | -
HMR_5781 | isoleucine [cytosol] + Na+ [extracellular] + valine [extracellular] => isoleucine [extracellular] + Na+ [cytosol] + valine [cytosol] | several | - | SLC7A6 | -
HMR_5092_REV: (reversible) | isoleucine [extracellular] => isoleucine [cytosol] | several | - | (SLC7A8 and SLC3A2) or SLC7A2 or SLC7A5 or SLC36A1 or SLC7A1 or SLC43A1 or SLC7A7 or SLC43A2 | -
HMR_5796 | isoleucine [cytosol] + Na+ [extracellular] + threonine [extracellular] => isoleucine [extracellular] + Na+ [cytosol] + threonine [cytosol] | several | - | SLC7A6 | -
HMR_5511_REV: (reversible) | isoleucine [extracellular] + serine [cytosol] => isoleucine [cytosol] + serine [extracellular] | several | - | SLC7A5 | -
HMR_5472_REV: (reversible) | glycine [extracellular] + isoleucine [cytosol] => glycine [cytosol] + isoleucine [extracellular] | several | - | SLC7A5 | -
HMR_5522_REV: (reversible) | isoleucine [extracellular] + methionine [cytosol] => isoleucine [cytosol] + methionine [extracellular] | several | - | SLC7A5 | -
HMR_5486_REV: (reversible) | alanine [extracellular] + isoleucine [cytosol] => alanine [cytosol] + isoleucine [extracellular] | several | - | SLC7A5 | -
HMR_5532_REV: (reversible) | isoleucine [extracellular] + tryptophan [cytosol] => isoleucine [cytosol] + tryptophan [extracellular] | several | - | SLC7A5 or ABCA1 | -
HMR_5499_REV: (reversible) | glutamine [extracellular] + isoleucine [cytosol] => glutamine [cytosol] + isoleucine [extracellular] | several | - | SLC7A5 | -
HMR_5541_REV: (reversible) | isoleucine [extracellular] + phenylalanine [cytosol] => isoleucine [cytosol] + phenylalanine [extracellular] | several | - | SLC7A5 or ABCA1 | -
HMR_5556_REV: (reversible) | cysteine [extracellular] + isoleucine [cytosol] => cysteine [cytosol] + isoleucine [extracellular] | several | - | SLC7A5 | -
HMR_5549_REV: (reversible) | isoleucine [extracellular] + tyrosine [cytosol] => isoleucine [cytosol] + tyrosine [extracellular] | several | - | SLC7A5 | -
HMR_5571_REV: (reversible) | asparagine [extracellular] + isoleucine [cytosol] => asparagine [cytosol] + isoleucine [extracellular] | several | - | SLC7A5 | -
HMR_5562_REV: (reversible) | isoleucine [extracellular] + leucine [cytosol] => isoleucine [cytosol] + leucine [extracellular] | several | - | SLC7A5 | -
HMR_5577_REV: (reversible) | homoserine [extracellular] + isoleucine [cytosol] => homoserine [cytosol] + isoleucine [extracellular] | several | - | SLC7A5 | -
HMR_5485_REV: (reversible) | alanine [extracellular] + homoserine [cytosol] => alanine [cytosol] + homoserine [extracellular] | several | - | SLC7A5 | -
HMR_5531_REV: (reversible) | homoserine [extracellular] + tryptophan [cytosol] => homoserine [cytosol] + tryptophan [extracellular] | several | - | SLC7A5 or ABCA1 | -
HMR_5498_REV: (reversible) | glutamine [extracellular] + homoserine [cytosol] => glutamine [cytosol] + homoserine [extracellular] | several | - | SLC7A5 | -
HMR_5540_REV: (reversible) | homoserine [extracellular] + phenylalanine [cytosol] => homoserine [cytosol] + phenylalanine [extracellular] | several | - | SLC7A5 or ABCA1 | -
HMR_5555_REV: (reversible) | cysteine [extracellular] + homoserine [cytosol] => cysteine [cytosol] + homoserine [extracellular] | several | - | SLC7A5 | -
HMR_5548_REV: (reversible) | homoserine [extracellular] + tyrosine [cytosol] => homoserine [cytosol] + tyrosine [extracellular] | several | - | SLC7A5 | -
HMR_5570_REV: (reversible) | asparagine [extracellular] + homoserine [cytosol] => asparagine [cytosol] + homoserine [extracellular] | several | - | SLC7A5 | -
HMR_5561_REV: (reversible) | homoserine [extracellular] + leucine [cytosol] => homoserine [cytosol] + leucine [extracellular] | several | - | SLC7A5 | -
HMR_5872 | leucine [extracellular] + lysine [cytosol] + Na+ [extracellular] => leucine [cytosol] + lysine [extracellular] + Na+ [cytosol] | several | - | SLC7A6 | -
HMR_5685 | leucine [cytosol] + Na+ [extracellular] + phenylalanine [extracellular] => leucine [extracellular] + Na+ [cytosol] + phenylalanine [cytosol] | several | - | SLC7A6 | -
HMR_5873 | arginine [cytosol] + leucine [extracellular] + Na+ [extracellular] => arginine [extracellular] + leucine [cytosol] + Na+ [cytosol] | several | - | SLC7A6 or SLC7A7 or SLC3A2 | -
HMR_5700 | leucine [cytosol] + Na+ [extracellular] + tyrosine [extracellular] => leucine [extracellular] + Na+ [cytosol] + tyrosine [cytosol] | several | - | SLC7A6 | -
HMR_5874 | leucine [extracellular] + Na+ [extracellular] + ornithine [cytosol] => leucine [cytosol] + Na+ [cytosol] + ornithine [extracellular] | several | - | SLC7A6 | -
HMR_5746 | leucine [cytosol] + Na+ [extracellular] + proline [extracellular] => leucine [extracellular] + Na+ [cytosol] + proline [cytosol] | several | - | SLC7A6 | -
HMR_5876 | citrulline [cytosol] + leucine [extracellular] + Na+ [extracellular] => citrulline [extracellular] + leucine [cytosol] + Na+ [cytosol] | several | - | SLC7A6 | -
HMR_5776 | leucine [cytosol] + Na+ [extracellular] + valine [extracellular] => leucine [extracellular] + Na+ [cytosol] + valine [cytosol] | several | - | SLC7A6 | -
HMR_9595 | chloride [extracellular] + leucine [extracellular] + 2 Na+ [extracellular] => chloride [cytosol] + leucine [cytosol] + 2 Na+ [cytosol] | several | - | SLC6A9 or SLC6A14 | -
HMR_5791 | leucine [cytosol] + Na+ [extracellular] + threonine [extracellular] => leucine [extracellular] + Na+ [cytosol] + threonine [cytosol] | several | - | SLC7A6 | -
LEUyLAThtc: Transport of Leucine by Y+Lat1 Or Y+Lat2 with Symporter of H | arginine [cytosol] + H+ [extracellular] + leucine [extracellular] => arginine [extracellular] + H+ [cytosol] + leucine [cytosol] | several | - | (SLC7A6 and SLC3A2) or (SLC7A7 and SLC3A2) | -
34DHPHELAT1tc: Transport of 3, 4-Dihydroxy-L-Phenylalanine by Lat1 in Association with 4F2Hc, Across the Apical Surface of the Membranes | L-dopa [extracellular] + leucine [cytosol] => L-dopa [cytosol] + leucine [extracellular] | several | - | SLC7A5 and SLC3A2 | -
HMR_5085_REV: (reversible) | leucine [extracellular] => leucine [cytosol] | several | - | (SLC7A8 and SLC3A2) or SLC7A2 or SLC7A5 or SLC36A1 or SLC7A1 or SLC43A1 or SLC7A7 or SLC43A2 | -
LKYNRtr3: Transport of L-Kynurenine | leucine [cytosol] + kynurenine [extracellular] => kynurenine [cytosol] + leucine [extracellular] | several | 5.1.3.1 | SLC43A1 | -
LKYNRtr_REV: Transport of L-Kynurenine (reversible) | kynurenine [cytosol] => kynurenine [extracellular] | several | - | SLC43A1 or SLC43A2 | -
LKYNRtr: Transport of L-Kynurenine | kynurenine [extracellular] => kynurenine [cytosol] | several | - | SLC43A1 or SLC43A2 | -
LKYNRtr2_REV: Transport of L-Kynurenine (reversible) | kynurenine [cytosol] + phenylalanine [extracellular] => phenylalanine [cytosol] + kynurenine [extracellular] | several | - | SLC7A8 | -
LKYNRtr2: Transport of L-Kynurenine | phenylalanine [cytosol] + kynurenine [extracellular] => kynurenine [cytosol] + phenylalanine [extracellular] | several | - | SLC7A8 | -
LKYNRtr3_REV: Transport of L-Kynurenine (reversible) | kynurenine [cytosol] + leucine [extracellular] => leucine [cytosol] + kynurenine [extracellular] | several | 5.1.3.1 | SLC43A1 | -
HMR_5466_REV: (reversible) | glycine [extracellular] + leucine [cytosol] => glycine [cytosol] + leucine [extracellular] | several | - | SLC7A5 | -
HMR_5505_REV: (reversible) | leucine [extracellular] + serine [cytosol] => leucine [cytosol] + serine [extracellular] | several | - | SLC7A5 | -
HMR_5480_REV: (reversible) | alanine [extracellular] + leucine [cytosol] => alanine [cytosol] + leucine [extracellular] | several | - | SLC7A5 | -
HMR_5516_REV: (reversible) | leucine [extracellular] + methionine [cytosol] => leucine [cytosol] + methionine [extracellular] | several | - | SLC7A5 and SLC3A2 | -
HMR_5493_REV: (reversible) | glutamine [extracellular] + leucine [cytosol] => glutamine [cytosol] + leucine [extracellular] | several | - | SLC7A5 | -
HMR_5526_REV: (reversible) | leucine [extracellular] + tryptophan [cytosol] => leucine [cytosol] + tryptophan [extracellular] | several | - | SLC7A5 | -
HMR_5558_REV: (reversible) | asparagine [extracellular] + leucine [cytosol] => asparagine [cytosol] + leucine [extracellular] | several | - | SLC7A5 | -
HMR_5535_REV: (reversible) | leucine [extracellular] + phenylalanine [cytosol] => leucine [cytosol] + phenylalanine [extracellular] | several | - | SLC7A5 or ABCA1 | -
LEULEULAPc_REVNo1: Hydrolysis of Leucylleucine (reversible) (No1) | 2 leucine [cytosol] + 8.8146e-07 prot_P28838 [extracellular] => H2O [cytosol] + Leucylleucine [cytosol] | several | - | LAP3 | -
LEULEULAPcNo1: Hydrolysis of Leucylleucine (No1) | H2O [cytosol] + Leucylleucine [cytosol] + 8.8146e-07 prot_P28838 [extracellular] => 2 leucine [cytosol] | several | - | LAP3 | -
HMR_5680 | Na+ [extracellular] + phenylalanine [extracellular] + serine [cytosol] => Na+ [cytosol] + phenylalanine [cytosol] + serine [extracellular] | several | - | SLC7A6 | -
HMR_5502 | phenylalanine [cytosol] + serine [extracellular] => phenylalanine [extracellular] + serine [cytosol] | several | - | SLC7A5 | -
HMR_5681 | methionine [cytosol] + Na+ [extracellular] + phenylalanine [extracellular] => methionine [extracellular] + Na+ [cytosol] + phenylalanine [cytosol] | several | - | SLC7A6 | -
HMR_5656 | methionine [extracellular] + Na+ [extracellular] + proline [cytosol] => methionine [cytosol] + Na+ [cytosol] + proline [extracellular] | several | - | SLC7A6 or SLC7A5 | -
HMR_5520 | methionine [cytosol] + threonine [extracellular] => methionine [extracellular] + threonine [cytosol] | several | - | SLC7A5 | -
HMR_5658 | methionine [extracellular] + Na+ [extracellular] + valine [cytosol] => methionine [cytosol] + Na+ [cytosol] + valine [extracellular] | several | - | SLC7A6 or SLC7A5 | -
HMR_5635 | methionine [cytosol] + Na+ [extracellular] + serine [extracellular] => methionine [extracellular] + Na+ [cytosol] + serine [cytosol] | several | - | SLC7A6 or SLC7A5 | -
HMR_5659 | methionine [extracellular] + Na+ [extracellular] + threonine [cytosol] => methionine [cytosol] + Na+ [cytosol] + threonine [extracellular] | several | - | SLC7A6 or SLC7A5 | -
HMR_5666 | methionine [cytosol] + Na+ [extracellular] + tryptophan [extracellular] => methionine [extracellular] + Na+ [cytosol] + tryptophan [cytosol] | several | - | SLC7A6 or SLC7A5 | -
HMR_5847 | lysine [cytosol] + methionine [extracellular] + Na+ [extracellular] => lysine [extracellular] + methionine [cytosol] + Na+ [cytosol] | several | - | SLC7A6 | -
HMR_5071 | lysine [extracellular] => lysine [cytosol] | several | - | SLC7A2 or SLC7A1 | -
HMR_5579 | lysine [cytosol] + ornithine [extracellular] => lysine [extracellular] + ornithine [cytosol] | several | - | SLC7A6 or SLC7A5 | -
HMR_8917 | lysine [extracellular] + Na+ [extracellular] => lysine [cytosol] + Na+ [cytosol] | several | - | SLC22A5 or SLC6A14 | -
HMR_5842 | lysine [cytosol] + Na+ [extracellular] + serine [extracellular] => lysine [extracellular] + Na+ [cytosol] + serine [cytosol] | several | - | SLC7A6 or SLC7A7 | -
HMR_9596 | chloride [extracellular] + lysine [extracellular] + 2 Na+ [extracellular] => chloride [cytosol] + lysine [cytosol] + 2 Na+ [cytosol] | several | - | SLC6A9 or SLC6A14 | -
HMR_5852 | lysine [cytosol] + Na+ [extracellular] + tryptophan [extracellular] => lysine [extracellular] + Na+ [cytosol] + tryptophan [cytosol] | several | - | SLC7A6 | -
HMR_5579_REV: (reversible) | lysine [extracellular] + ornithine [cytosol] => lysine [cytosol] + ornithine [extracellular] | several | - | SLC7A6 or SLC7A5 | -
HMR_5857 | lysine [cytosol] + Na+ [extracellular] + phenylalanine [extracellular] => lysine [extracellular] + Na+ [cytosol] + phenylalanine [cytosol] | several | - | SLC7A6 | -
HMR_5523 | phenylalanine [cytosol] + tryptophan [extracellular] => phenylalanine [extracellular] + tryptophan [cytosol] | several | - | SLC7A5 | -
HMR_5682 | Na+ [extracellular] + phenylalanine [extracellular] + tryptophan [cytosol] => Na+ [cytosol] + phenylalanine [cytosol] + tryptophan [extracellular] | several | - | SLC7A6 | -
HMR_5533 | phenylalanine [cytosol] + tyrosine [extracellular] => phenylalanine [extracellular] + tyrosine [cytosol] | several | - | SLC7A5 or ABCA1 | -
HMR_5683 | Na+ [extracellular] + phenylalanine [extracellular] + tyrosine [cytosol] => Na+ [cytosol] + phenylalanine [cytosol] + tyrosine [extracellular] | several | - | SLC7A6 | -
HMR_5536 | phenylalanine [cytosol] + proline [extracellular] => phenylalanine [extracellular] + proline [cytosol] | several | - | SLC7A5 or ABCA1 | -
HMR_5686 | Na+ [extracellular] + phenylalanine [extracellular] + proline [cytosol] => Na+ [cytosol] + phenylalanine [cytosol] + proline [extracellular] | several | - | SLC7A6 | -
HMR_5538 | phenylalanine [cytosol] + valine [extracellular] => phenylalanine [extracellular] + valine [cytosol] | several | - | SLC7A5 or ABCA1 | -
HMR_5688 | Na+ [extracellular] + phenylalanine [extracellular] + valine [cytosol] => Na+ [cytosol] + phenylalanine [cytosol] + valine [extracellular] | several | - | SLC7A6 | -
HMR_5539 | phenylalanine [cytosol] + threonine [extracellular] => phenylalanine [extracellular] + threonine [cytosol] | several | - | SLC7A5 or ABCA1 | -
HMR_5689 | Na+ [extracellular] + phenylalanine [extracellular] + threonine [cytosol] => Na+ [cytosol] + phenylalanine [cytosol] + threonine [extracellular] | several | - | SLC7A6 | -
HMR_5637 | Na+ [extracellular] + phenylalanine [cytosol] + serine [extracellular] => Na+ [cytosol] + phenylalanine [extracellular] + serine [cytosol] | several | - | SLC7A6 or SLC7A5 | -
HMR_5858 | arginine [cytosol] + Na+ [extracellular] + phenylalanine [extracellular] => arginine [extracellular] + Na+ [cytosol] + phenylalanine [cytosol] | several | - | SLC7A6 | -
HMR_5667 | Na+ [extracellular] + phenylalanine [cytosol] + tryptophan [extracellular] => Na+ [cytosol] + phenylalanine [extracellular] + tryptophan [cytosol] | several | - | SLC7A6 or SLC7A5 | -
HMR_5859 | Na+ [extracellular] + ornithine [cytosol] + phenylalanine [extracellular] => Na+ [cytosol] + ornithine [extracellular] + phenylalanine [cytosol] | several | - | SLC7A6 | -
HMR_5094 | ornithine [extracellular] => ornithine [cytosol] | several | - | SLC7A2 or SLC7A1 | -
HMR_5844 | Na+ [extracellular] + ornithine [cytosol] + serine [extracellular] => Na+ [cytosol] + ornithine [extracellular] + serine [cytosol] | several | - | SLC7A6 | -
HMR_5503 | serine [cytosol] + tyrosine [extracellular] => serine [extracellular] + tyrosine [cytosol] | several | - | SLC7A5 | -
HMR_5636 | Na+ [extracellular] + serine [extracellular] + tryptophan [cytosol] => Na+ [cytosol] + serine [cytosol] + tryptophan [extracellular] | several | - | SLC7A6 or SLC7A5 | -
HMR_5508 | serine [cytosol] + valine [extracellular] => serine [extracellular] + valine [cytosol] | several | - | SLC7A5 | -
HMR_5638 | Na+ [extracellular] + serine [extracellular] + tyrosine [cytosol] => Na+ [cytosol] + serine [cytosol] + tyrosine [extracellular] | several | - | SLC7A6 or SLC7A5 | -
HMR_5509 | serine [cytosol] + threonine [extracellular] => serine [extracellular] + threonine [cytosol] | several | - | SLC7A5 | -
HMR_5641 | Na+ [extracellular] + proline [cytosol] + serine [extracellular] => Na+ [cytosol] + proline [extracellular] + serine [cytosol] | several | - | SLC7A6 or SLC7A5 | -
HMR_5740 | Na+ [extracellular] + proline [extracellular] + serine [cytosol] => Na+ [cytosol] + proline [cytosol] + serine [extracellular] | several | - | SLC7A6 | -
HMR_5527 | proline [cytosol] + tryptophan [extracellular] => proline [extracellular] + tryptophan [cytosol] | several | - | SLC7A5 or ABCA1 | -
HMR_5741 | methionine [cytosol] + Na+ [extracellular] + proline [extracellular] => methionine [extracellular] + Na+ [cytosol] + proline [cytosol] | several | - | SLC7A6 | -
HMR_5849 | methionine [extracellular] + Na+ [extracellular] + ornithine [cytosol] => methionine [cytosol] + Na+ [cytosol] + ornithine [extracellular] | several | - | SLC7A6 | -
HMR_5696 | methionine [cytosol] + Na+ [extracellular] + tyrosine [extracellular] => methionine [extracellular] + Na+ [cytosol] + tyrosine [cytosol] | several | - | SLC7A6 | -
HMR_5851 | citrulline [cytosol] + methionine [extracellular] + Na+ [extracellular] => citrulline [extracellular] + methionine [cytosol] + Na+ [cytosol] | several | - | SLC7A6 | -
HMR_5771 | methionine [cytosol] + Na+ [extracellular] + valine [extracellular] => methionine [extracellular] + Na+ [cytosol] + valine [cytosol] | several | - | SLC7A6 | -
HMR_9597 | chloride [extracellular] + methionine [extracellular] + 2 Na+ [extracellular] => chloride [cytosol] + methionine [cytosol] + 2 Na+ [cytosol] | several | - | SLC6A9 or SLC6A14 | -
HMR_5786 | methionine [cytosol] + Na+ [extracellular] + threonine [extracellular] => methionine [extracellular] + Na+ [cytosol] + threonine [cytosol] | several | - | SLC7A6 | -
METyLATthc: Transport of Methionine by Y+Lat1 Or Y+Lat2 with Symporter of H | arginine [cytosol] + H+ [extracellular] + methionine [extracellular] => arginine [extracellular] + H+ [cytosol] + methionine [cytosol] | several | - | (SLC7A6 and SLC3A2) or (SLC7A7 and SLC3A2) | -
HMR_5461_REV: (reversible) | glycine [extracellular] + methionine [cytosol] => glycine [cytosol] + methionine [extracellular] | several | - | SLC7A5 | -
HMR_5500_REV: (reversible) | methionine [extracellular] + serine [cytosol] => methionine [cytosol] + serine [extracellular] | several | - | SLC7A5 | -
HMR_5475_REV: (reversible) | alanine [extracellular] + methionine [cytosol] => alanine [cytosol] + methionine [extracellular] | several | - | SLC7A5 | -
HMR_5512_REV: (reversible) | methionine [extracellular] + tryptophan [cytosol] => methionine [cytosol] + tryptophan [extracellular] | several | - | SLC7A5 | -
HMR_5530 | threonine [cytosol] + tryptophan [extracellular] => threonine [extracellular] + tryptophan [cytosol] | several | - | SLC7A5 or ABCA1 | -
HMR_5091 | threonine [extracellular] => threonine [cytosol] | several | - | (SLC7A8 and SLC3A2) or SLC7A2 or SLC7A5 or SLC36A1 or SLC7A1 or SLC43A1 or SLC7A7 or SLC43A2 | -
HMR_5547 | threonine [cytosol] + tyrosine [extracellular] => threonine [extracellular] + tyrosine [cytosol] | several | - | SLC7A5 | -
HMR_5326 | Na+ [extracellular] + threonine [extracellular] => Na+ [cytosol] + threonine [cytosol] | several | - | SLC6A15 or SLC38A1 or SLC38A2 or SLC6A14 | -
HMR_5572 | threonine [cytosol] + valine [extracellular] => threonine [extracellular] + valine [cytosol] | several | - | SLC7A5 | -
HMR_5565 | proline [cytosol] + threonine [extracellular] => proline [extracellular] + threonine [cytosol] | several | - | SLC7A5 | -
HMR_5742 | Na+ [extracellular] + proline [extracellular] + tryptophan [cytosol] => Na+ [cytosol] + proline [cytosol] + tryptophan [extracellular] | several | - | SLC7A6 | -
HMR_5544 | proline [cytosol] + tyrosine [extracellular] => proline [extracellular] + tyrosine [cytosol] | several | - | SLC7A5 | -
HMR_5743 | Na+ [extracellular] + phenylalanine [cytosol] + proline [extracellular] => Na+ [cytosol] + phenylalanine [extracellular] + proline [cytosol] | several | - | SLC7A6 | -
HMR_5861 | citrulline [cytosol] + Na+ [extracellular] + phenylalanine [extracellular] => citrulline [extracellular] + Na+ [cytosol] + phenylalanine [cytosol] | several | - | SLC7A6 | -
HMR_5698 | Na+ [extracellular] + phenylalanine [cytosol] + tyrosine [extracellular] => Na+ [cytosol] + phenylalanine [extracellular] + tyrosine [cytosol] | several | - | SLC7A6 | -
PHEyLATthc: Transport of Phenylalanine by Y+Lat1 Or Y+Lat2 with Symport of H | arginine [cytosol] + H+ [extracellular] + phenylalanine [extracellular] => arginine [extracellular] + H+ [cytosol] + phenylalanine [cytosol] | several | - | (SLC7A6 and SLC3A2) or (SLC7A7 and SLC3A2) | -
HMR_5773 | Na+ [extracellular] + phenylalanine [cytosol] + valine [extracellular] => Na+ [cytosol] + phenylalanine [extracellular] + valine [cytosol] | several | - | SLC7A6 | -
HMR_5082_REV: (reversible) | phenylalanine [extracellular] => phenylalanine [cytosol] | several | - | (SLC7A8 and SLC3A2) or SLC7A2 or SLC7A5 or SLC36A1 or SLC7A1 or SLC43A1 or SLC7A7 or SLC43A2 | -
HMR_5788 | Na+ [extracellular] + phenylalanine [cytosol] + threonine [extracellular] => Na+ [cytosol] + phenylalanine [extracellular] + threonine [cytosol] | several | - | SLC7A6 | -
HMR_5502_REV: (reversible) | phenylalanine [extracellular] + serine [cytosol] => phenylalanine [cytosol] + serine [extracellular] | several | - | SLC7A5 | -
HMR_5463_REV: (reversible) | glycine [extracellular] + phenylalanine [cytosol] => glycine [cytosol] + phenylalanine [extracellular] | several | - | SLC7A5 | -
HMR_5523_REV: (reversible) | phenylalanine [extracellular] + tryptophan [cytosol] => phenylalanine [cytosol] + tryptophan [extracellular] | several | - | SLC7A5 | -
HMR_5477_REV: (reversible) | alanine [extracellular] + phenylalanine [cytosol] => alanine [cytosol] + phenylalanine [extracellular] | several | - | SLC7A5 | -
HMR_5533_REV: (reversible) | phenylalanine [extracellular] + tyrosine [cytosol] => phenylalanine [cytosol] + tyrosine [extracellular] | several | - | SLC7A5 or ABCA1 | -
HMR_5490_REV: (reversible) | glutamine [extracellular] + phenylalanine [cytosol] => glutamine [cytosol] + phenylalanine [extracellular] | several | - | SLC7A5 | -
HMR_5536_REV: (reversible) | phenylalanine [extracellular] + proline [cytosol] => phenylalanine [cytosol] + proline [extracellular] | several | - | SLC7A5 or ABCA1 | -
HMR_5513_REV: (reversible) | methionine [extracellular] + phenylalanine [cytosol] => methionine [cytosol] + phenylalanine [extracellular] | several | - | SLC7A5 | -
HMR_5538_REV: (reversible) | phenylalanine [extracellular] + valine [cytosol] => phenylalanine [cytosol] + valine [extracellular] | several | - | SLC7A5 or ABCA1 | -
HMR_5534_REV: (reversible) | cysteine [extracellular] + phenylalanine [cytosol] => cysteine [cytosol] + phenylalanine [extracellular] | several | - | SLC7A5 or ABCA1 | -
HMR_5539_REV: (reversible) | phenylalanine [extracellular] + threonine [cytosol] => phenylalanine [cytosol] + threonine [extracellular] | several | - | SLC7A5 or ABCA1 | -
HMR_5785 | Na+ [extracellular] + serine [cytosol] + threonine [extracellular] => Na+ [cytosol] + serine [extracellular] + threonine [cytosol] | several | - | SLC7A6 or SLC1A5 or SLC1A4 | -
HMR_5643 | Na+ [extracellular] + serine [extracellular] + valine [cytosol] => Na+ [cytosol] + serine [cytosol] + valine [extracellular] | several | - | SLC7A6 or SLC7A5 | -
HMR_5665 | Na+ [extracellular] + serine [cytosol] + tryptophan [extracellular] => Na+ [cytosol] + serine [extracellular] + tryptophan [cytosol] | several | - | SLC7A6 or SLC7A5 | -
HMR_5644 | Na+ [extracellular] + serine [extracellular] + threonine [cytosol] => Na+ [cytosol] + serine [cytosol] + threonine [extracellular] | several | - | SLC7A6 or SLC1A5 or SLC1A4 | -
HMR_5695 | Na+ [extracellular] + serine [cytosol] + tyrosine [extracellular] => Na+ [cytosol] + serine [extracellular] + tyrosine [cytosol] | several | - | SLC7A6 | -
HMR_5846 | citrulline [cytosol] + Na+ [extracellular] + serine [extracellular] => citrulline [extracellular] + Na+ [cytosol] + serine [cytosol] | several | - | SLC7A6 | -
HMR_5770 | Na+ [extracellular] + serine [cytosol] + valine [extracellular] => Na+ [cytosol] + serine [extracellular] + valine [cytosol] | several | - | SLC7A6 | -
HMR_6374 | H+ [extracellular] + serine [extracellular] => H+ [cytosol] + serine [cytosol] | several | - | SLC36A1 or SLC36A4 | -
HMR_5506_REV: (reversible) | proline [extracellular] + serine [cytosol] => proline [cytosol] + serine [extracellular] | several | - | SLC7A5 | -
HMR_5564 | proline [cytosol] + valine [extracellular] => proline [extracellular] + valine [cytosol] | several | - | SLC7A5 | -
HMR_5744 | Na+ [extracellular] + proline [extracellular] + tyrosine [cytosol] => Na+ [cytosol] + proline [cytosol] + tyrosine [extracellular] | several | - | SLC7A6 | -
HMR_5671 | Na+ [extracellular] + proline [cytosol] + tryptophan [extracellular] => Na+ [cytosol] + proline [extracellular] + tryptophan [cytosol] | several | - | SLC7A6 or SLC7A5 | -
HMR_5748 | Na+ [extracellular] + proline [extracellular] + valine [cytosol] => Na+ [cytosol] + proline [cytosol] + valine [extracellular] | several | - | SLC7A6 | -
HMR_5701 | Na+ [extracellular] + proline [cytosol] + tyrosine [extracellular] => Na+ [cytosol] + proline [extracellular] + tyrosine [cytosol] | several | - | SLC7A6 | -
HMR_5749 | Na+ [extracellular] + proline [extracellular] + threonine [cytosol] => Na+ [cytosol] + proline [cytosol] + threonine [extracellular] | several | - | SLC7A6 | -
HMR_5777 | Na+ [extracellular] + proline [cytosol] + valine [extracellular] => Na+ [cytosol] + proline [extracellular] + valine [cytosol] | several | - | SLC7A6 | -
HMR_5877 | lysine [cytosol] + Na+ [extracellular] + proline [extracellular] => lysine [extracellular] + Na+ [cytosol] + proline [cytosol] | several | - | SLC7A6 | -
HMR_5792 | Na+ [extracellular] + proline [cytosol] + threonine [extracellular] => Na+ [cytosol] + proline [extracellular] + threonine [cytosol] | several | - | SLC7A6 | -
HMR_5878 | arginine [cytosol] + Na+ [extracellular] + proline [extracellular] => arginine [extracellular] + Na+ [cytosol] + proline [cytosol] | several | - | SLC7A6 | -
ASPPROASCT1: Aspartate Intake by System Asct-1 Transporter | aspartate [extracellular] + Na+ [extracellular] + proline [cytosol] => aspartate [cytosol] + Na+ [cytosol] + proline [extracellular] | several | - | SLC1A4 | -
HMR_3863_REV: (reversible) | 3-sulfinoalanine [mitochondria] + aspartate [cytosol] => 3-sulfinoalanine [cytosol] + aspartate [mitochondria] | several | - | SLC25A13 or SLC25A12 | -
HMR_3863 | 3-sulfinoalanine [cytosol] + aspartate [mitochondria] => 3-sulfinoalanine [mitochondria] + aspartate [cytosol] | several | - | SLC25A13 or SLC25A12 | -
HMR_3864: HMR 3864 | 3-sulfinoalanine [mitochondria] + glutamate [cytosol] + H+ [inner mitochondria] => 3-sulfinoalanine [cytosol] + glutamate [mitochondria] + H+ [mitochondria] | several | - | SLC25A13 or SLC25A12 | -
HMR_3825 | aspartate [mitochondria] + glutamate [cytosol] + H+ [inner mitochondria] => aspartate [cytosol] + glutamate [mitochondria] + H+ [mitochondria] | several | - | SLC25A13 or SLC25A12 | -
HMR_5879 | Na+ [extracellular] + ornithine [cytosol] + proline [extracellular] => Na+ [cytosol] + ornithine [extracellular] + proline [cytosol] | several | - | SLC7A6 | -
GLUPROASCT1: Glutamate Intake by System Asct-1 Transporter | glutamate [extracellular] + Na+ [extracellular] + proline [cytosol] => glutamate [cytosol] + Na+ [cytosol] + proline [extracellular] | several | - | SLC1A4 | -
HMR_4931 | cystine [extracellular] + glutamate [cytosol] => cystine [cytosol] + glutamate [extracellular] | several | - | SLC7A11 and SLC3A2 | -
HMR_4932 | glutamate [extracellular] + H+ [extracellular] + K+ [cytosol] + 3 Na+ [extracellular] => glutamate [cytosol] + H+ [cytosol] + K+ [extracellular] + 3 Na+ [cytosol] | several | - | SLC1A3 or SLC1A7 | -
HMR_5122 | glutamate [cytosol] + H+ [cytosol] => glutamate [mitochondria] + H+ [mitochondria] | several | - | SLC25A22 or SLC25A18 | -
HMR_5330 | glutamate [extracellular] + Na+ [extracellular] => glutamate [cytosol] + Na+ [cytosol] | several | - | SLC1A3 or SLC1A7 or SLC25A20 | -
HMR_5880 | histidine [cytosol] + Na+ [extracellular] + proline [extracellular] => histidine [extracellular] + Na+ [cytosol] + proline [cytosol] | several | - | SLC7A6 | -
HMR_5467_REV: (reversible) | glycine [extracellular] + proline [cytosol] => glycine [cytosol] + proline [extracellular] | several | - | SLC7A5 | -
HMR_5881 | citrulline [cytosol] + Na+ [extracellular] + proline [extracellular] => citrulline [extracellular] + Na+ [cytosol] + proline [cytosol] | several | - | SLC7A6 | -
HMR_5481_REV: (reversible) | alanine [extracellular] + proline [cytosol] => alanine [cytosol] + proline [extracellular] | several | - | SLC7A5 | -
HMR_6373 | H+ [extracellular] + proline [extracellular] => H+ [cytosol] + proline [cytosol] | several | - | SLC36A1 or SLC36A4 | -
HMR_5494_REV: (reversible) | glutamine [extracellular] + proline [cytosol] => glutamine [cytosol] + proline [extracellular] | several | - | SLC7A5 | -
HMR_5527_REV: (reversible) | proline [extracellular] + tryptophan [cytosol] => proline [cytosol] + tryptophan [extracellular] | several | - | SLC7A5 or ABCA1 | -
HMR_5517_REV: (reversible) | methionine [extracellular] + proline [cytosol] => methionine [cytosol] + proline [extracellular] | several | - | SLC7A5 | -
HMR_5544_REV: (reversible) | proline [extracellular] + tyrosine [cytosol] => proline [cytosol] + tyrosine [extracellular] | several | - | SLC7A5 | -
HMR_5551_REV: (reversible) | cysteine [extracellular] + proline [cytosol] => cysteine [cytosol] + proline [extracellular] | several | - | SLC7A5 | -
HMR_5564_REV: (reversible) | proline [extracellular] + valine [cytosol] => proline [cytosol] + valine [extracellular] | several | - | SLC7A5 | -
HMR_5557_REV: (reversible) | leucine [extracellular] + proline [cytosol] => leucine [cytosol] + proline [extracellular] | several | - | SLC7A5 | -
HMR_5565_REV: (reversible) | proline [extracellular] + threonine [cytosol] => proline [cytosol] + threonine [extracellular] | several | - | SLC7A5 | -
HMR_5563_REV: (reversible) | asparagine [extracellular] + proline [cytosol] => asparagine [cytosol] + proline [extracellular] | several | - | SLC7A5 | -
HMR_5566_REV: (reversible) | homoserine [extracellular] + proline [cytosol] => homoserine [cytosol] + proline [extracellular] | several | - | SLC7A5 | -
HMR_5567_REV: (reversible) | isoleucine [extracellular] + proline [cytosol] => isoleucine [cytosol] + proline [extracellular] | several | - | SLC7A5 | -
PROt2rL_REV: Transport of L-Proline   via Proton Symport, Reversible, Lysosomal (reversible) | H+ [cytosol] + proline [cytosol] => H+ [lysosome] + proline [lysosome] | several | 1.14.11.2 | SLC36A1 | -
HMR_5059 | proline [lysosome] => proline [cytosol] | several | - | SLC36A1 | -
PROt2rL: Transport of L-Proline   via Proton Symport, Reversible, Lysosomal | H+ [lysosome] + proline [lysosome] => H+ [cytosol] + proline [cytosol] | several | 1.14.11.2 | SLC36A1 | -
HMR_5787 | Na+ [extracellular] + threonine [extracellular] + tryptophan [cytosol] => Na+ [cytosol] + threonine [cytosol] + tryptophan [extracellular] | several | - | SLC7A6 | -
HMR_5674 | Na+ [extracellular] + threonine [cytosol] + tryptophan [extracellular] => Na+ [cytosol] + threonine [extracellular] + tryptophan [cytosol] | several | - | SLC7A6 or SLC7A5 | -
HMR_5789 | Na+ [extracellular] + threonine [extracellular] + tyrosine [cytosol] => Na+ [cytosol] + threonine [cytosol] + tyrosine [extracellular] | several | - | SLC7A6 | -
HMR_5704 | Na+ [extracellular] + threonine [cytosol] + tyrosine [extracellular] => Na+ [cytosol] + threonine [extracellular] + tyrosine [cytosol] | several | - | SLC7A6 | -
HMR_5794 | Na+ [extracellular] + threonine [extracellular] + valine [cytosol] => Na+ [cytosol] + threonine [cytosol] + valine [extracellular] | several | - | SLC7A6 | -
HMR_5779 | Na+ [extracellular] + threonine [cytosol] + valine [extracellular] => Na+ [cytosol] + threonine [extracellular] + valine [cytosol] | several | - | SLC7A6 | -
HMR_5892 | lysine [cytosol] + Na+ [extracellular] + threonine [extracellular] => lysine [extracellular] + Na+ [cytosol] + threonine [cytosol] | several | - | SLC7A6 | -
HMR_5470_REV: (reversible) | glycine [extracellular] + threonine [cytosol] => glycine [cytosol] + threonine [extracellular] | several | - | SLC7A5 or SLC3A2 | -
HMR_5893 | arginine [cytosol] + Na+ [extracellular] + threonine [extracellular] => arginine [extracellular] + Na+ [cytosol] + threonine [cytosol] | several | - | SLC7A6 | -
HMR_5484_REV: (reversible) | alanine [extracellular] + threonine [cytosol] => alanine [cytosol] + threonine [extracellular] | several | - | SLC7A5 | -
HMR_5894 | Na+ [extracellular] + ornithine [cytosol] + threonine [extracellular] => Na+ [cytosol] + ornithine [extracellular] + threonine [cytosol] | several | - | SLC7A6 | -
HMR_5497_REV: (reversible) | glutamine [extracellular] + threonine [cytosol] => glutamine [cytosol] + threonine [extracellular] | several | - | SLC7A5 or SLC3A2 | -
HMR_5895 | histidine [cytosol] + Na+ [extracellular] + threonine [extracellular] => histidine [extracellular] + Na+ [cytosol] + threonine [cytosol] | several | - | SLC7A6 | -